Citrobacter_youngae_Metacyc (JunGeng/Microbiota-D3): ubiquinol-8 biosynthesis (eukaryotic)
Organism: Citrobacter youngae
6 reactions and 6 genes.

1. chorismate lyase, EC 4.1.3.40
   chorismate → 4-Hydroxybenzoate + pyruvate  (system)
   Genes: ubiC

2. 4-hydroxybenzoate octaprenyltransferase, EC 2.5.1.39
   4-Hydroxybenzoate + all-trans-octaprenyl diphosphate → 3-octaprenyl-4-hydroxybenzoate + diphosphate  (system)
   Genes: ubiA

3. 2-methoxy-6-(all-trans-octaprenyl)phenol 4-hydroxylase;2-octaprenyl-6-methoxyphenol hydroxylase
   2-methoxy-6-(all-trans-octaprenyl)phenol + NADPH + oxygen + H+ → NADP+ + 2-methoxy-6-all trans-octaprenyl-1,4-benzoquinol + H2O  (system)
   Genes: WP_124020895.1

4. 2-octaprenyl-6-methoxy-1,4-benzoquinone methylase, EC 2.1.1.201
   2-methoxy-6-all trans-octaprenyl-1,4-benzoquinol + S-Adenosyl-L-methionine → S-adenosyl-L-homocysteine + 6-methoxy-3-methyl-2-all-trans-octaprenyl-1,4-benzoquinol + H+  (system)
   Genes: ubiE

5. 2-octaprenyl-3-methyl-6-methoxy-1,4-benzoquinol hydroxylase;5-demethoxyubiquinol-8 5-hydroxylase, EC 1.14.99.60
   A(H2) + 6-methoxy-3-methyl-2-all-trans-octaprenyl-1,4-benzoquinol + oxygen → an oxidized electron carrier + 3-demethylubiquinol-8 + H2O  (system)
   Genes: WP_101742418.1

6. 3-demethylubiquinone-8 3-O-methyltransferase, EC 2.1.1.64
   3-demethylubiquinol-8 + S-Adenosyl-L-methionine → S-adenosyl-L-homocysteine + ubiquinol-8 + H+  (system)
   Genes: ubiG